One subsystem of filtered-Reactions.tbl (DriesClose/Validation-PaRMMoSaHN), a genome-scale metabolic model of an organism or community that the file does not name: 12 reactions and 10 genes.

reaction | equation | compartment | EC | gene rule | PMID
glutamate racemase | L-Glutamate <-> D-Glutamate | cytosol | 5.1.1.3 | NOEMGP_17060 | -
UDP-N-acetylmuramoyl-L-alanine:D-glutamate ligase(ADP-forming) | ATP + D-Glutamate + UDP-N-acetylmuramoyl-L-alanine -> H+ + ADP + Phosphate + UDP-N-acetylmuramoyl-L-alanyl-D-glutamate | cytosol | 6.3.2.9 | NOEMGP_05085 | -
UDP-N-acetylmuramoyl-L-alanyl-D-glutamate:(L)-meso-2,6-diaminoheptanedioate gamma-ligase (ADP-forming) | ATP + meso-2,6-Diaminopimelate + UDP-N-acetylmuramoyl-L-alanyl-D-glutamate -> H+ + ADP + Phosphate + UDP-N-acetylmuramoyl-L-alanyl-D-gamma-glutamyl-meso-2-6-diaminopimelate | cytosol | 6.3.2.13 | NOEMGP_01920 | -
Phosphoenolpyruvate:UDP-N-acetyl-D-glucosamine 1-carboxyvinyl-transferase | Phosphoenolpyruvate + UDP-N-acetylglucosamine -> Phosphate + UDP-N-acetylglucosamine enolpyruvate | cytosol | 2.5.1.7 | NOEMGP_05075 or NOEMGP_15405 | -
UDP-N-acetylmuramate:NADP+ oxidoreductase | H+ + NADH + UDP-N-acetylglucosamine enolpyruvate -> NAD + UDP-MurNAc | cytosol | 1.3.1.98, 1.1.1.158 | NOEMGP_18610 | -
UDP-N-acetylmuramate:L-alanine ligase (ADP-forming) | ATP + L-Alanine + UDP-MurNAc -> H+ + ADP + Phosphate + UDP-N-acetylmuramoyl-L-alanine | cytosol | 6.3.2.8 | NOEMGP_12950 | -
UDP-N-acetylmuramate:NADP+ oxidoreductase | H+ + NADPH + UDP-N-acetylglucosamine enolpyruvate -> NADP + UDP-MurNAc | cytosol | 1.3.1.98, 1.1.1.158 | NOEMGP_18610 | -
D-AlanineD-Alanine ligase (ADP-forming) | ATP + 2 D-Alanine -> H+ + ADP + Phosphate + Ala-Ala | cytosol | 6.3.2.4 | NOEMGP_17055 | -
UDPMurAc(oyl-L-Ala-D-gamma-Glu-L-Lys-D-Ala-D-Ala):undecaprenyl-phosphate phospho-N-acetylmuramoyl-pentapeptide-transferase | Undecaprenylphosphate + UDPMurAc(oyl-L-Ala-D-gamma-Glu-L-Lys-D-Ala-D-Ala) <-> UMP + MurAc(oyl-L-Ala-D-gamma-Glu-L-Lys-D-Ala-D-Ala)-diphospho- undecaprenol | cytosol | 2.7.8.13 | NOEMGP_05090 | -
UDP-N-acetylmuramoyl-L-alanyl-gamma-D-glutamyl-meso-2,6-diaminopimeloyl-D-alanyl-D-alanine:undecaprenyl-phosphate phospho-N-acetylmuramoyl-pentapeptide-transferase | Undecaprenylphosphate + UDP-N-acetylmuramoyl-L-alanyl-D-glutamyl-6-carboxy-L-lysyl-D-alanyl- D-alanine <-> UMP + Undecaprenyl-diphospho-N-acetylmuramoyl-L-alanyl-D-glutamyl-meso-2-6-diaminopimeloyl-D-alanyl-D-alanine | cytosol | 2.7.8.13 | NOEMGP_05090 | -
UDP-N-acetyl-D-glucosamine:undecaprenyl-diphospho-N-acetylmuramoyl-L-alanyl-gamma-D-glutamyl-meso-2,6-diaminopimeloyl-D-alanyl-D-alanine 4-beta-N-acetylglucosaminlytransferase | UDP-N-acetylglucosamine + Undecaprenyl-diphospho-N-acetylmuramoyl-L-alanyl-D-glutamyl-meso-2-6-diaminopimeloyl-D-alanyl-D-alanine <-> UDP + Undecaprenyl-diphospho-N-acetylmuramoyl--N-acetylglucosamine-L-ala-D-glu-meso-2-6-diaminopimeloyl-D-ala-D-ala | cytosol | 2.4.1.227 | NOEMGP_13445 | -
UDP-N-acetyl-D-glucosamine:N-acetyl-alpha-D-muramyl(oyl-L-Ala-gamma-D-Glu-L-Lys-D-Ala-D-Ala)-diphosphoundecaprenol 4-beta-N-acetylglucosaminlytransferase | UDP-N-acetylglucosamine + MurAc(oyl-L-Ala-D-gamma-Glu-L-Lys-D-Ala-D-Ala)-diphospho- undecaprenol <-> UDP + Undecaprenyl-diphospho-N-acetylmuramoyl-(N-acetylglucosamine)-L-alanyl-gamma-D-glutamyl-L-lysyl-D-alanyl-D-alanine | cytosol | 2.4.1.227 | NOEMGP_13445 | -

Genes: NOEMGP_17060, NOEMGP_05075, NOEMGP_15405, NOEMGP_17055, NOEMGP_05085, NOEMGP_01920, NOEMGP_18610, NOEMGP_12950, NOEMGP_13445, NOEMGP_05090

Subsystem: PEPTIDOGLYCANSYN-PWY2